preQ0 biosynthesis in Bacillus subtilis subsp. subtilis str. 168
Subsystem of Generated from BioCyc Pathway/Genome Database (Guilouf/Stage_IRISA), a genome-scale metabolic model of Bacillus subtilis subsp. subtilis str. 168. It holds 3 reactions and 3 genes.

reaction | equation | compartment | EC | gene rule | PMID
RXN0-5507: 6-carboxytetrahydropterin synthase | 7,8-dihydroneopterin 3'-triphosphate + H2O -> 6-carboxy-5,6,7,8-tetrahydropterin + PPPi + 2 H+ + acetaldehyde | CCO-CYTOSOL | 4.1.2.50 | queD | -
RXN0-6575: 7-carboxy-7-deazaguanine synthase | H+ + 6-carboxy-5,6,7,8-tetrahydropterin -> 7-carboxy-7-deazaguanine + ammonium | CCO-CYTOSOL | 4.3.99.3 | queE | -
RXN-12093: 7-carboxy-7-carbaguanine:ammonia ligase (ADP-forming) | 7-carboxy-7-deazaguanine + ammonium + ATP -> H+ + preQ0 + ADP + phosphate + H2O | CCO-CYTOSOL | 6.3.4.20 | queC | -

Genes: queE, queD, queC